ecModel_batch (SysBioChalmers/EnzymeConstrained_humanModels): Keratan sulfate biosynthesis (part 1 of 2)
Organism: Homo sapiens
261 reactions and 17 genes.

1. (arm)
   CMP-N-acetylneuraminate + l2fn2m2masn → pmet_HMR_7335  (Golgi apparatus)
   Genes: ST3GAL4 or ST3GAL3

2. (No1)
   0.00047081 prot_Q11206 [extracellular] + pmet_HMR_7335 [Golgi apparatus] → CMP [Golgi apparatus] + H+ [Golgi apparatus] + keratan sulfate I biosynthesis, precursor 1 [Golgi apparatus]
   Genes: ST3GAL4

3. (arm)
   keratan sulfate I biosynthesis, precursor 1 + UDP-N-acetylglucosamine → pmet_HMR_7336  (Golgi apparatus)
   Genes: B3GNT2 or B4GAT1 or QTGAL or B3GNT4 or B3GNT8 or B3GNT3

4. (No1)
   0.0015694 prot_Q9NY97 [extracellular] + pmet_HMR_7336 [Golgi apparatus] → H+ [Golgi apparatus] + keratan sulfate I biosynthesis, precursor 2 [Golgi apparatus] + UDP [Golgi apparatus]
   Genes: B3GNT2

5. (arm)
   keratan sulfate I biosynthesis, precursor 2 + UDP-galactose → pmet_HMR_7337  (Golgi apparatus)
   Genes: B4GALT1 or B4GALT2 or B4GALT5 or B4GALT3

6. (No1)
   5.4616e-08 prot_P15291 [extracellular] + pmet_HMR_7337 [Golgi apparatus] → H+ [Golgi apparatus] + keratan sulfate I biosynthesis, precursor 3 [Golgi apparatus] + UDP [Golgi apparatus]
   Genes: B4GALT1

7. (arm)
   keratan sulfate I biosynthesis, precursor 3 + UDP-N-acetylglucosamine → pmet_HMR_7338  (Golgi apparatus)
   Genes: B3GNT2 or B4GAT1 or QTGAL or B3GNT4 or B3GNT8 or B3GNT3

8. (No1)
   0.0015694 prot_Q9NY97 [extracellular] + pmet_HMR_7338 [Golgi apparatus] → H+ [Golgi apparatus] + keratan sulfate I biosynthesis, precursor 4 [Golgi apparatus] + UDP [Golgi apparatus]
   Genes: B3GNT2

9. (No1)
   keratan sulfate I biosynthesis, precursor 4 [Golgi apparatus] + PAPS [Golgi apparatus] + 0.00053419 prot_Q9Y4C5 [extracellular] → H+ [Golgi apparatus] + keratan sulfate I biosynthesis, precursor 5 [Golgi apparatus] + PAP [Golgi apparatus]
   Genes: CHST2

10. (arm)
   keratan sulfate I biosynthesis, precursor 5 + UDP-galactose → pmet_HMR_7340  (Golgi apparatus)
   Genes: B4GALT1 or B4GALT2 or B4GALT5 or B4GALT3

11. (No1)
   5.4616e-08 prot_P15291 [extracellular] + pmet_HMR_7340 [Golgi apparatus] → H+ [Golgi apparatus] + keratan sulfate I biosynthesis, precursor 6 [Golgi apparatus] + UDP [Golgi apparatus]
   Genes: B4GALT1

12. (arm)
   keratan sulfate I biosynthesis, precursor 6 + UDP-N-acetylglucosamine → pmet_HMR_7341  (Golgi apparatus)
   Genes: B3GNT2 or B4GAT1 or QTGAL or B3GNT4 or B3GNT8 or B3GNT3

13. (No1)
   0.0015694 prot_Q9NY97 [extracellular] + pmet_HMR_7341 [Golgi apparatus] → H+ [Golgi apparatus] + keratan sulfate I biosynthesis, precursor 7 [Golgi apparatus] + UDP [Golgi apparatus]
   Genes: B3GNT2

14. (No1)
   keratan sulfate I biosynthesis, precursor 7 [Golgi apparatus] + PAPS [Golgi apparatus] + 0.00053419 prot_Q9Y4C5 [extracellular] → H+ [Golgi apparatus] + keratan sulfate I biosynthesis, precursor 8 [Golgi apparatus] + PAP [Golgi apparatus]
   Genes: CHST2

15. (arm)
   keratan sulfate I biosynthesis, precursor 8 + UDP-galactose → pmet_HMR_7343  (Golgi apparatus)
   Genes: B4GALT1 or B4GALT2 or B4GALT5 or B4GALT3

16. (No1)
   5.4616e-08 prot_P15291 [extracellular] + pmet_HMR_7343 [Golgi apparatus] → H+ [Golgi apparatus] + keratan sulfate I biosynthesis, precursor 9 [Golgi apparatus] + UDP [Golgi apparatus]
   Genes: B4GALT1

17. (arm)
   keratan sulfate I biosynthesis, precursor 9 + UDP-N-acetylglucosamine → pmet_HMR_7344  (Golgi apparatus)
   Genes: B3GNT2 or B4GAT1 or QTGAL or B3GNT4 or B3GNT8 or B3GNT3

18. (No1)
   0.0015694 prot_Q9NY97 [extracellular] + pmet_HMR_7344 [Golgi apparatus] → H+ [Golgi apparatus] + keratan sulfate I biosynthesis, precursor 10 [Golgi apparatus] + UDP [Golgi apparatus]
   Genes: B3GNT2

19. (No1)
   keratan sulfate I biosynthesis, precursor 10 [Golgi apparatus] + PAPS [Golgi apparatus] + 0.00053419 prot_Q9Y4C5 [extracellular] → H+ [Golgi apparatus] + keratan sulfate I biosynthesis, precursor 11 [Golgi apparatus] + PAP [Golgi apparatus]
   Genes: CHST2

20. (arm)
   keratan sulfate I biosynthesis, precursor 11 + UDP-galactose → pmet_HMR_7346  (Golgi apparatus)
   Genes: B4GALT1 or B4GALT2 or B4GALT5 or B4GALT3

21. (No1)
   5.4616e-08 prot_P15291 [extracellular] + pmet_HMR_7346 [Golgi apparatus] → H+ [Golgi apparatus] + keratan sulfate I biosynthesis, precursor 12 [Golgi apparatus] + UDP [Golgi apparatus]
   Genes: B4GALT1

22. (arm)
   keratan sulfate I biosynthesis, precursor 12 + UDP-N-acetylglucosamine → pmet_HMR_7347  (Golgi apparatus)
   Genes: B3GNT2 or B4GAT1 or QTGAL or B3GNT4 or B3GNT8 or B3GNT3

23. (No1)
   0.0015694 prot_Q9NY97 [extracellular] + pmet_HMR_7347 [Golgi apparatus] → H+ [Golgi apparatus] + keratan sulfate I biosynthesis, precursor 13 [Golgi apparatus] + UDP [Golgi apparatus]
   Genes: B3GNT2

24. (No1)
   keratan sulfate I biosynthesis, precursor 13 [Golgi apparatus] + PAPS [Golgi apparatus] + 0.00053419 prot_Q9Y4C5 [extracellular] → H+ [Golgi apparatus] + keratan sulfate I biosynthesis, precursor 14 [Golgi apparatus] + PAP [Golgi apparatus]
   Genes: CHST2

25. (arm)
   keratan sulfate I biosynthesis, precursor 14 + UDP-galactose → pmet_HMR_7349  (Golgi apparatus)
   Genes: B4GALT1 or B4GALT2 or B4GALT5 or B4GALT3

26. (No1)
   5.4616e-08 prot_P15291 [extracellular] + pmet_HMR_7349 [Golgi apparatus] → H+ [Golgi apparatus] + keratan sulfate I biosynthesis, precursor 15 [Golgi apparatus] + UDP [Golgi apparatus]
   Genes: B4GALT1

27. (arm)
   keratan sulfate I biosynthesis, precursor 15 + UDP-N-acetylglucosamine → pmet_HMR_7350  (Golgi apparatus)
   Genes: B3GNT2 or B4GAT1 or QTGAL or B3GNT4 or B3GNT8 or B3GNT3

28. (No1)
   0.0015694 prot_Q9NY97 [extracellular] + pmet_HMR_7350 [Golgi apparatus] → H+ [Golgi apparatus] + keratan sulfate I biosynthesis, precursor 16 [Golgi apparatus] + UDP [Golgi apparatus]
   Genes: B3GNT2

29. (No1)
   keratan sulfate I biosynthesis, precursor 16 [Golgi apparatus] + PAPS [Golgi apparatus] + 0.00053419 prot_Q9Y4C5 [extracellular] → H+ [Golgi apparatus] + keratan sulfate I biosynthesis, precursor 17 [Golgi apparatus] + PAP [Golgi apparatus]
   Genes: CHST2

30. (arm)
   keratan sulfate I biosynthesis, precursor 17 + UDP-galactose → pmet_HMR_7352  (Golgi apparatus)
   Genes: B4GALT1 or B4GALT2 or B4GALT5 or B4GALT3

31. (No1)
   5.4616e-08 prot_P15291 [extracellular] + pmet_HMR_7352 [Golgi apparatus] → H+ [Golgi apparatus] + keratan sulfate I biosynthesis, precursor 18 [Golgi apparatus] + UDP [Golgi apparatus]
   Genes: B4GALT1

32. (arm)
   keratan sulfate I biosynthesis, precursor 18 + UDP-N-acetylglucosamine → pmet_HMR_7353  (Golgi apparatus)
   Genes: B3GNT2 or B4GAT1 or QTGAL or B3GNT4 or B3GNT8 or B3GNT3

33. (No1)
   0.0015694 prot_Q9NY97 [extracellular] + pmet_HMR_7353 [Golgi apparatus] → H+ [Golgi apparatus] + keratan sulfate I biosynthesis, precursor 19 [Golgi apparatus] + UDP [Golgi apparatus]
   Genes: B3GNT2

34. (No1)
   keratan sulfate I biosynthesis, precursor 19 [Golgi apparatus] + PAPS [Golgi apparatus] + 0.00053419 prot_Q9Y4C5 [extracellular] → H+ [Golgi apparatus] + keratan sulfate I biosynthesis, precursor 20 [Golgi apparatus] + PAP [Golgi apparatus]
   Genes: CHST2

35. (arm)
   keratan sulfate I biosynthesis, precursor 20 + UDP-galactose → pmet_HMR_7355  (Golgi apparatus)
   Genes: B4GALT1 or B4GALT2 or B4GALT5 or B4GALT3

36. (No1)
   5.4616e-08 prot_P15291 [extracellular] + pmet_HMR_7355 [Golgi apparatus] → H+ [Golgi apparatus] + keratan sulfate I biosynthesis, precursor 21 [Golgi apparatus] + UDP [Golgi apparatus]
   Genes: B4GALT1

37. (arm)
   keratan sulfate I biosynthesis, precursor 21 + UDP-N-acetylglucosamine → pmet_HMR_7356  (Golgi apparatus)
   Genes: B3GNT2 or B4GAT1 or QTGAL or B3GNT4 or B3GNT8 or B3GNT3

38. (No1)
   0.0015694 prot_Q9NY97 [extracellular] + pmet_HMR_7356 [Golgi apparatus] → H+ [Golgi apparatus] + keratan sulfate I biosynthesis, precursor 22 [Golgi apparatus] + UDP [Golgi apparatus]
   Genes: B3GNT2

39. (No1)
   keratan sulfate I biosynthesis, precursor 22 [Golgi apparatus] + PAPS [Golgi apparatus] + 0.00053419 prot_Q9Y4C5 [extracellular] → H+ [Golgi apparatus] + keratan sulfate I biosynthesis, precursor 23 [Golgi apparatus] + PAP [Golgi apparatus]
   Genes: CHST2

40. (arm)
   keratan sulfate I biosynthesis, precursor 23 + UDP-galactose → pmet_HMR_7358  (Golgi apparatus)
   Genes: B4GALT1 or B4GALT2 or B4GALT5 or B4GALT3

41. (No1)
   5.4616e-08 prot_P15291 [extracellular] + pmet_HMR_7358 [Golgi apparatus] → H+ [Golgi apparatus] + keratan sulfate I biosynthesis, precursor 24 [Golgi apparatus] + UDP [Golgi apparatus]
   Genes: B4GALT1

42. (arm)
   keratan sulfate I biosynthesis, precursor 24 + UDP-N-acetylglucosamine → pmet_HMR_7359  (Golgi apparatus)
   Genes: B3GNT2 or B4GAT1 or QTGAL or B3GNT4 or B3GNT8 or B3GNT3

43. (No1)
   0.0015694 prot_Q9NY97 [extracellular] + pmet_HMR_7359 [Golgi apparatus] → H+ [Golgi apparatus] + keratan sulfate I biosynthesis, precursor 25 [Golgi apparatus] + UDP [Golgi apparatus]
   Genes: B3GNT2

44. (No1)
   keratan sulfate I biosynthesis, precursor 25 [Golgi apparatus] + PAPS [Golgi apparatus] + 0.00053419 prot_Q9Y4C5 [extracellular] → H+ [Golgi apparatus] + keratan sulfate I biosynthesis, precursor 26 [Golgi apparatus] + PAP [Golgi apparatus]
   Genes: CHST2

45. (arm)
   keratan sulfate I biosynthesis, precursor 26 + UDP-galactose → pmet_HMR_7361  (Golgi apparatus)
   Genes: B4GALT1 or B4GALT2 or B4GALT5 or B4GALT3

46. (No1)
   5.4616e-08 prot_P15291 [extracellular] + pmet_HMR_7361 [Golgi apparatus] → H+ [Golgi apparatus] + keratan sulfate I biosynthesis, precursor 27 [Golgi apparatus] + UDP [Golgi apparatus]
   Genes: B4GALT1

47. (arm)
   keratan sulfate I biosynthesis, precursor 27 + UDP-N-acetylglucosamine → pmet_HMR_7362  (Golgi apparatus)
   Genes: B3GNT2 or B4GAT1 or QTGAL or B3GNT4 or B3GNT8 or B3GNT3

48. (No1)
   0.0015694 prot_Q9NY97 [extracellular] + pmet_HMR_7362 [Golgi apparatus] → H+ [Golgi apparatus] + keratan sulfate I biosynthesis, precursor 28 [Golgi apparatus] + UDP [Golgi apparatus]
   Genes: B3GNT2

49. (No1)
   keratan sulfate I biosynthesis, precursor 28 [Golgi apparatus] + PAPS [Golgi apparatus] + 0.00053419 prot_Q9Y4C5 [extracellular] → H+ [Golgi apparatus] + keratan sulfate I biosynthesis, precursor 29 [Golgi apparatus] + PAP [Golgi apparatus]
   Genes: CHST2

50. (arm)
   keratan sulfate I biosynthesis, precursor 29 + UDP-galactose → pmet_HMR_7364  (Golgi apparatus)
   Genes: B4GALT1 or B4GALT2 or B4GALT5 or B4GALT3

51. (No1)
   5.4616e-08 prot_P15291 [extracellular] + pmet_HMR_7364 [Golgi apparatus] → H+ [Golgi apparatus] + keratan sulfate I biosynthesis, precursor 30 [Golgi apparatus] + UDP [Golgi apparatus]
   Genes: B4GALT1

52. (arm)
   keratan sulfate I biosynthesis, precursor 30 + UDP-N-acetylglucosamine → pmet_HMR_7365  (Golgi apparatus)
   Genes: B3GNT2 or B4GAT1 or QTGAL or B3GNT4 or B3GNT8 or B3GNT3

53. (No1)
   0.0015694 prot_Q9NY97 [extracellular] + pmet_HMR_7365 [Golgi apparatus] → H+ [Golgi apparatus] + keratan sulfate I biosynthesis, precursor 31 [Golgi apparatus] + UDP [Golgi apparatus]
   Genes: B3GNT2

54. (No1)
   keratan sulfate I biosynthesis, precursor 31 [Golgi apparatus] + PAPS [Golgi apparatus] + 0.00053419 prot_Q9Y4C5 [extracellular] → H+ [Golgi apparatus] + keratan sulfate I biosynthesis, precursor 32 [Golgi apparatus] + PAP [Golgi apparatus]
   Genes: CHST2

55. (arm)
   keratan sulfate I biosynthesis, precursor 32 + UDP-galactose → pmet_HMR_7367  (Golgi apparatus)
   Genes: B4GALT1 or B4GALT2 or B4GALT5 or B4GALT3

56. (No1)
   5.4616e-08 prot_P15291 [extracellular] + pmet_HMR_7367 [Golgi apparatus] → H+ [Golgi apparatus] + keratan sulfate I biosynthesis, precursor 33 [Golgi apparatus] + UDP [Golgi apparatus]
   Genes: B4GALT1

57. (arm)
   keratan sulfate I biosynthesis, precursor 33 + UDP-N-acetylglucosamine → pmet_HMR_7368  (Golgi apparatus)
   Genes: B3GNT2 or B4GAT1 or QTGAL or B3GNT4 or B3GNT8 or B3GNT3

58. (No1)
   0.0015694 prot_Q9NY97 [extracellular] + pmet_HMR_7368 [Golgi apparatus] → H+ [Golgi apparatus] + keratan sulfate I biosynthesis, precursor 34 [Golgi apparatus] + UDP [Golgi apparatus]
   Genes: B3GNT2

59. (No1)
   keratan sulfate I biosynthesis, precursor 34 [Golgi apparatus] + PAPS [Golgi apparatus] + 0.00053419 prot_Q9Y4C5 [extracellular] → H+ [Golgi apparatus] + keratan sulfate I biosynthesis, precursor 35 [Golgi apparatus] + PAP [Golgi apparatus]
   Genes: CHST2

60. (arm)
   keratan sulfate I biosynthesis, precursor 35 + UDP-galactose → pmet_HMR_7370  (Golgi apparatus)
   Genes: B4GALT1 or B4GALT2 or B4GALT5 or B4GALT3

61. (No1)
   5.4616e-08 prot_P15291 [extracellular] + pmet_HMR_7370 [Golgi apparatus] → H+ [Golgi apparatus] + keratan sulfate I biosynthesis, precursor 36 [Golgi apparatus] + UDP [Golgi apparatus]
   Genes: B4GALT1

62. (arm)
   keratan sulfate I biosynthesis, precursor 36 + PAPS → pmet_HMR_7371  (Golgi apparatus)
   Genes: CHST3 or CHST7

63. (No1)
   1.0769 prot_Q7LGC8 [extracellular] + pmet_HMR_7371 [Golgi apparatus] → H+ [Golgi apparatus] + keratan sulfate I [Golgi apparatus] + PAP [Golgi apparatus]
   Genes: CHST3

64. (No2)
   1.0769 prot_Q9NS84 [extracellular] + pmet_HMR_7371 [Golgi apparatus] → H+ [Golgi apparatus] + keratan sulfate I [Golgi apparatus] + PAP [Golgi apparatus]
   Genes: CHST7

65. (No2)
   5.4616e-08 prot_O60909 [extracellular] + pmet_HMR_7370 [Golgi apparatus] → H+ [Golgi apparatus] + keratan sulfate I biosynthesis, precursor 36 [Golgi apparatus] + UDP [Golgi apparatus]
   Genes: B4GALT2

66. (No3)
   5.4616e-08 prot_O43286 [extracellular] + pmet_HMR_7370 [Golgi apparatus] → H+ [Golgi apparatus] + keratan sulfate I biosynthesis, precursor 36 [Golgi apparatus] + UDP [Golgi apparatus]
   Genes: B4GALT5

67. (No4)
   5.4616e-08 prot_O60512 [extracellular] + pmet_HMR_7370 [Golgi apparatus] → H+ [Golgi apparatus] + keratan sulfate I biosynthesis, precursor 36 [Golgi apparatus] + UDP [Golgi apparatus]
   Genes: B4GALT3

68. (No2)
   0.00029869 prot_O43505 [extracellular] + pmet_HMR_7368 [Golgi apparatus] → H+ [Golgi apparatus] + keratan sulfate I biosynthesis, precursor 34 [Golgi apparatus] + UDP [Golgi apparatus]
   Genes: B4GAT1

69. (No3)
   0.00029869 prot_Q67FW5 [extracellular] + pmet_HMR_7368 [Golgi apparatus] → H+ [Golgi apparatus] + keratan sulfate I biosynthesis, precursor 34 [Golgi apparatus] + UDP [Golgi apparatus]
   Genes: QTGAL

70. (No4)
   0.0015694 prot_Q9C0J1 [extracellular] + pmet_HMR_7368 [Golgi apparatus] → H+ [Golgi apparatus] + keratan sulfate I biosynthesis, precursor 34 [Golgi apparatus] + UDP [Golgi apparatus]
   Genes: B3GNT4

71. (No5)
   0.00029869 prot_Q7Z7M8 [extracellular] + pmet_HMR_7368 [Golgi apparatus] → H+ [Golgi apparatus] + keratan sulfate I biosynthesis, precursor 34 [Golgi apparatus] + UDP [Golgi apparatus]
   Genes: B3GNT8

72. (No6)
   0.0015694 prot_Q9Y2A9 [extracellular] + pmet_HMR_7368 [Golgi apparatus] → H+ [Golgi apparatus] + keratan sulfate I biosynthesis, precursor 34 [Golgi apparatus] + UDP [Golgi apparatus]
   Genes: B3GNT3

73. (No2)
   5.4616e-08 prot_O60909 [extracellular] + pmet_HMR_7367 [Golgi apparatus] → H+ [Golgi apparatus] + keratan sulfate I biosynthesis, precursor 33 [Golgi apparatus] + UDP [Golgi apparatus]
   Genes: B4GALT2

74. (No3)
   5.4616e-08 prot_O43286 [extracellular] + pmet_HMR_7367 [Golgi apparatus] → H+ [Golgi apparatus] + keratan sulfate I biosynthesis, precursor 33 [Golgi apparatus] + UDP [Golgi apparatus]
   Genes: B4GALT5

75. (No4)
   5.4616e-08 prot_O60512 [extracellular] + pmet_HMR_7367 [Golgi apparatus] → H+ [Golgi apparatus] + keratan sulfate I biosynthesis, precursor 33 [Golgi apparatus] + UDP [Golgi apparatus]
   Genes: B4GALT3

76. (No2)
   0.00029869 prot_O43505 [extracellular] + pmet_HMR_7365 [Golgi apparatus] → H+ [Golgi apparatus] + keratan sulfate I biosynthesis, precursor 31 [Golgi apparatus] + UDP [Golgi apparatus]
   Genes: B4GAT1

77. (No3)
   0.00029869 prot_Q67FW5 [extracellular] + pmet_HMR_7365 [Golgi apparatus] → H+ [Golgi apparatus] + keratan sulfate I biosynthesis, precursor 31 [Golgi apparatus] + UDP [Golgi apparatus]
   Genes: QTGAL

78. (No4)
   0.0015694 prot_Q9C0J1 [extracellular] + pmet_HMR_7365 [Golgi apparatus] → H+ [Golgi apparatus] + keratan sulfate I biosynthesis, precursor 31 [Golgi apparatus] + UDP [Golgi apparatus]
   Genes: B3GNT4

79. (No5)
   0.00029869 prot_Q7Z7M8 [extracellular] + pmet_HMR_7365 [Golgi apparatus] → H+ [Golgi apparatus] + keratan sulfate I biosynthesis, precursor 31 [Golgi apparatus] + UDP [Golgi apparatus]
   Genes: B3GNT8

80. (No6)
   0.0015694 prot_Q9Y2A9 [extracellular] + pmet_HMR_7365 [Golgi apparatus] → H+ [Golgi apparatus] + keratan sulfate I biosynthesis, precursor 31 [Golgi apparatus] + UDP [Golgi apparatus]
   Genes: B3GNT3

81. (No2)
   5.4616e-08 prot_O60909 [extracellular] + pmet_HMR_7364 [Golgi apparatus] → H+ [Golgi apparatus] + keratan sulfate I biosynthesis, precursor 30 [Golgi apparatus] + UDP [Golgi apparatus]
   Genes: B4GALT2

82. (No3)
   5.4616e-08 prot_O43286 [extracellular] + pmet_HMR_7364 [Golgi apparatus] → H+ [Golgi apparatus] + keratan sulfate I biosynthesis, precursor 30 [Golgi apparatus] + UDP [Golgi apparatus]
   Genes: B4GALT5

83. (No4)
   5.4616e-08 prot_O60512 [extracellular] + pmet_HMR_7364 [Golgi apparatus] → H+ [Golgi apparatus] + keratan sulfate I biosynthesis, precursor 30 [Golgi apparatus] + UDP [Golgi apparatus]
   Genes: B4GALT3

84. (No2)
   0.00029869 prot_O43505 [extracellular] + pmet_HMR_7362 [Golgi apparatus] → H+ [Golgi apparatus] + keratan sulfate I biosynthesis, precursor 28 [Golgi apparatus] + UDP [Golgi apparatus]
   Genes: B4GAT1

85. (No3)
   0.00029869 prot_Q67FW5 [extracellular] + pmet_HMR_7362 [Golgi apparatus] → H+ [Golgi apparatus] + keratan sulfate I biosynthesis, precursor 28 [Golgi apparatus] + UDP [Golgi apparatus]
   Genes: QTGAL

86. (No4)
   0.0015694 prot_Q9C0J1 [extracellular] + pmet_HMR_7362 [Golgi apparatus] → H+ [Golgi apparatus] + keratan sulfate I biosynthesis, precursor 28 [Golgi apparatus] + UDP [Golgi apparatus]
   Genes: B3GNT4

87. (No5)
   0.00029869 prot_Q7Z7M8 [extracellular] + pmet_HMR_7362 [Golgi apparatus] → H+ [Golgi apparatus] + keratan sulfate I biosynthesis, precursor 28 [Golgi apparatus] + UDP [Golgi apparatus]
   Genes: B3GNT8

88. (No6)
   0.0015694 prot_Q9Y2A9 [extracellular] + pmet_HMR_7362 [Golgi apparatus] → H+ [Golgi apparatus] + keratan sulfate I biosynthesis, precursor 28 [Golgi apparatus] + UDP [Golgi apparatus]
   Genes: B3GNT3

89. (No2)
   5.4616e-08 prot_O60909 [extracellular] + pmet_HMR_7361 [Golgi apparatus] → H+ [Golgi apparatus] + keratan sulfate I biosynthesis, precursor 27 [Golgi apparatus] + UDP [Golgi apparatus]
   Genes: B4GALT2

90. (No3)
   5.4616e-08 prot_O43286 [extracellular] + pmet_HMR_7361 [Golgi apparatus] → H+ [Golgi apparatus] + keratan sulfate I biosynthesis, precursor 27 [Golgi apparatus] + UDP [Golgi apparatus]
   Genes: B4GALT5

91. (No4)
   5.4616e-08 prot_O60512 [extracellular] + pmet_HMR_7361 [Golgi apparatus] → H+ [Golgi apparatus] + keratan sulfate I biosynthesis, precursor 27 [Golgi apparatus] + UDP [Golgi apparatus]
   Genes: B4GALT3

92. (No2)
   0.00029869 prot_O43505 [extracellular] + pmet_HMR_7359 [Golgi apparatus] → H+ [Golgi apparatus] + keratan sulfate I biosynthesis, precursor 25 [Golgi apparatus] + UDP [Golgi apparatus]
   Genes: B4GAT1

93. (No3)
   0.00029869 prot_Q67FW5 [extracellular] + pmet_HMR_7359 [Golgi apparatus] → H+ [Golgi apparatus] + keratan sulfate I biosynthesis, precursor 25 [Golgi apparatus] + UDP [Golgi apparatus]
   Genes: QTGAL

94. (No4)
   0.0015694 prot_Q9C0J1 [extracellular] + pmet_HMR_7359 [Golgi apparatus] → H+ [Golgi apparatus] + keratan sulfate I biosynthesis, precursor 25 [Golgi apparatus] + UDP [Golgi apparatus]
   Genes: B3GNT4

95. (No5)
   0.00029869 prot_Q7Z7M8 [extracellular] + pmet_HMR_7359 [Golgi apparatus] → H+ [Golgi apparatus] + keratan sulfate I biosynthesis, precursor 25 [Golgi apparatus] + UDP [Golgi apparatus]
   Genes: B3GNT8

96. (No6)
   0.0015694 prot_Q9Y2A9 [extracellular] + pmet_HMR_7359 [Golgi apparatus] → H+ [Golgi apparatus] + keratan sulfate I biosynthesis, precursor 25 [Golgi apparatus] + UDP [Golgi apparatus]
   Genes: B3GNT3

97. (No2)
   5.4616e-08 prot_O60909 [extracellular] + pmet_HMR_7358 [Golgi apparatus] → H+ [Golgi apparatus] + keratan sulfate I biosynthesis, precursor 24 [Golgi apparatus] + UDP [Golgi apparatus]
   Genes: B4GALT2

98. (No3)
   5.4616e-08 prot_O43286 [extracellular] + pmet_HMR_7358 [Golgi apparatus] → H+ [Golgi apparatus] + keratan sulfate I biosynthesis, precursor 24 [Golgi apparatus] + UDP [Golgi apparatus]
   Genes: B4GALT5

99. (No4)
   5.4616e-08 prot_O60512 [extracellular] + pmet_HMR_7358 [Golgi apparatus] → H+ [Golgi apparatus] + keratan sulfate I biosynthesis, precursor 24 [Golgi apparatus] + UDP [Golgi apparatus]
   Genes: B4GALT3

100. (No2)
   0.00029869 prot_O43505 [extracellular] + pmet_HMR_7356 [Golgi apparatus] → H+ [Golgi apparatus] + keratan sulfate I biosynthesis, precursor 22 [Golgi apparatus] + UDP [Golgi apparatus]
   Genes: B4GAT1

101. (No3)
   0.00029869 prot_Q67FW5 [extracellular] + pmet_HMR_7356 [Golgi apparatus] → H+ [Golgi apparatus] + keratan sulfate I biosynthesis, precursor 22 [Golgi apparatus] + UDP [Golgi apparatus]
   Genes: QTGAL

102. (No4)
   0.0015694 prot_Q9C0J1 [extracellular] + pmet_HMR_7356 [Golgi apparatus] → H+ [Golgi apparatus] + keratan sulfate I biosynthesis, precursor 22 [Golgi apparatus] + UDP [Golgi apparatus]
   Genes: B3GNT4

103. (No5)
   0.00029869 prot_Q7Z7M8 [extracellular] + pmet_HMR_7356 [Golgi apparatus] → H+ [Golgi apparatus] + keratan sulfate I biosynthesis, precursor 22 [Golgi apparatus] + UDP [Golgi apparatus]
   Genes: B3GNT8

104. (No6)
   0.0015694 prot_Q9Y2A9 [extracellular] + pmet_HMR_7356 [Golgi apparatus] → H+ [Golgi apparatus] + keratan sulfate I biosynthesis, precursor 22 [Golgi apparatus] + UDP [Golgi apparatus]
   Genes: B3GNT3

105. (No2)
   5.4616e-08 prot_O60909 [extracellular] + pmet_HMR_7355 [Golgi apparatus] → H+ [Golgi apparatus] + keratan sulfate I biosynthesis, precursor 21 [Golgi apparatus] + UDP [Golgi apparatus]
   Genes: B4GALT2

106. (No3)
   5.4616e-08 prot_O43286 [extracellular] + pmet_HMR_7355 [Golgi apparatus] → H+ [Golgi apparatus] + keratan sulfate I biosynthesis, precursor 21 [Golgi apparatus] + UDP [Golgi apparatus]
   Genes: B4GALT5

107. (No4)
   5.4616e-08 prot_O60512 [extracellular] + pmet_HMR_7355 [Golgi apparatus] → H+ [Golgi apparatus] + keratan sulfate I biosynthesis, precursor 21 [Golgi apparatus] + UDP [Golgi apparatus]
   Genes: B4GALT3

108. (No2)
   0.00029869 prot_O43505 [extracellular] + pmet_HMR_7353 [Golgi apparatus] → H+ [Golgi apparatus] + keratan sulfate I biosynthesis, precursor 19 [Golgi apparatus] + UDP [Golgi apparatus]
   Genes: B4GAT1

109. (No3)
   0.00029869 prot_Q67FW5 [extracellular] + pmet_HMR_7353 [Golgi apparatus] → H+ [Golgi apparatus] + keratan sulfate I biosynthesis, precursor 19 [Golgi apparatus] + UDP [Golgi apparatus]
   Genes: QTGAL

110. (No4)
   0.0015694 prot_Q9C0J1 [extracellular] + pmet_HMR_7353 [Golgi apparatus] → H+ [Golgi apparatus] + keratan sulfate I biosynthesis, precursor 19 [Golgi apparatus] + UDP [Golgi apparatus]
   Genes: B3GNT4

111. (No5)
   0.00029869 prot_Q7Z7M8 [extracellular] + pmet_HMR_7353 [Golgi apparatus] → H+ [Golgi apparatus] + keratan sulfate I biosynthesis, precursor 19 [Golgi apparatus] + UDP [Golgi apparatus]
   Genes: B3GNT8

112. (No6)
   0.0015694 prot_Q9Y2A9 [extracellular] + pmet_HMR_7353 [Golgi apparatus] → H+ [Golgi apparatus] + keratan sulfate I biosynthesis, precursor 19 [Golgi apparatus] + UDP [Golgi apparatus]
   Genes: B3GNT3

113. (No2)
   5.4616e-08 prot_O60909 [extracellular] + pmet_HMR_7352 [Golgi apparatus] → H+ [Golgi apparatus] + keratan sulfate I biosynthesis, precursor 18 [Golgi apparatus] + UDP [Golgi apparatus]
   Genes: B4GALT2

114. (No3)
   5.4616e-08 prot_O43286 [extracellular] + pmet_HMR_7352 [Golgi apparatus] → H+ [Golgi apparatus] + keratan sulfate I biosynthesis, precursor 18 [Golgi apparatus] + UDP [Golgi apparatus]
   Genes: B4GALT5

115. (No4)
   5.4616e-08 prot_O60512 [extracellular] + pmet_HMR_7352 [Golgi apparatus] → H+ [Golgi apparatus] + keratan sulfate I biosynthesis, precursor 18 [Golgi apparatus] + UDP [Golgi apparatus]
   Genes: B4GALT3

116. (No2)
   0.00029869 prot_O43505 [extracellular] + pmet_HMR_7350 [Golgi apparatus] → H+ [Golgi apparatus] + keratan sulfate I biosynthesis, precursor 16 [Golgi apparatus] + UDP [Golgi apparatus]
   Genes: B4GAT1

117. (No3)
   0.00029869 prot_Q67FW5 [extracellular] + pmet_HMR_7350 [Golgi apparatus] → H+ [Golgi apparatus] + keratan sulfate I biosynthesis, precursor 16 [Golgi apparatus] + UDP [Golgi apparatus]
   Genes: QTGAL

118. (No4)
   0.0015694 prot_Q9C0J1 [extracellular] + pmet_HMR_7350 [Golgi apparatus] → H+ [Golgi apparatus] + keratan sulfate I biosynthesis, precursor 16 [Golgi apparatus] + UDP [Golgi apparatus]
   Genes: B3GNT4

119. (No5)
   0.00029869 prot_Q7Z7M8 [extracellular] + pmet_HMR_7350 [Golgi apparatus] → H+ [Golgi apparatus] + keratan sulfate I biosynthesis, precursor 16 [Golgi apparatus] + UDP [Golgi apparatus]
   Genes: B3GNT8

120. (No6)
   0.0015694 prot_Q9Y2A9 [extracellular] + pmet_HMR_7350 [Golgi apparatus] → H+ [Golgi apparatus] + keratan sulfate I biosynthesis, precursor 16 [Golgi apparatus] + UDP [Golgi apparatus]
   Genes: B3GNT3

121. (No2)
   5.4616e-08 prot_O60909 [extracellular] + pmet_HMR_7349 [Golgi apparatus] → H+ [Golgi apparatus] + keratan sulfate I biosynthesis, precursor 15 [Golgi apparatus] + UDP [Golgi apparatus]
   Genes: B4GALT2

122. (No3)
   5.4616e-08 prot_O43286 [extracellular] + pmet_HMR_7349 [Golgi apparatus] → H+ [Golgi apparatus] + keratan sulfate I biosynthesis, precursor 15 [Golgi apparatus] + UDP [Golgi apparatus]
   Genes: B4GALT5

123. (No4)
   5.4616e-08 prot_O60512 [extracellular] + pmet_HMR_7349 [Golgi apparatus] → H+ [Golgi apparatus] + keratan sulfate I biosynthesis, precursor 15 [Golgi apparatus] + UDP [Golgi apparatus]
   Genes: B4GALT3

124. (No2)
   0.00029869 prot_O43505 [extracellular] + pmet_HMR_7347 [Golgi apparatus] → H+ [Golgi apparatus] + keratan sulfate I biosynthesis, precursor 13 [Golgi apparatus] + UDP [Golgi apparatus]
   Genes: B4GAT1

125. (No3)
   0.00029869 prot_Q67FW5 [extracellular] + pmet_HMR_7347 [Golgi apparatus] → H+ [Golgi apparatus] + keratan sulfate I biosynthesis, precursor 13 [Golgi apparatus] + UDP [Golgi apparatus]
   Genes: QTGAL

126. (No4)
   0.0015694 prot_Q9C0J1 [extracellular] + pmet_HMR_7347 [Golgi apparatus] → H+ [Golgi apparatus] + keratan sulfate I biosynthesis, precursor 13 [Golgi apparatus] + UDP [Golgi apparatus]
   Genes: B3GNT4

127. (No5)
   0.00029869 prot_Q7Z7M8 [extracellular] + pmet_HMR_7347 [Golgi apparatus] → H+ [Golgi apparatus] + keratan sulfate I biosynthesis, precursor 13 [Golgi apparatus] + UDP [Golgi apparatus]
   Genes: B3GNT8

128. (No6)
   0.0015694 prot_Q9Y2A9 [extracellular] + pmet_HMR_7347 [Golgi apparatus] → H+ [Golgi apparatus] + keratan sulfate I biosynthesis, precursor 13 [Golgi apparatus] + UDP [Golgi apparatus]
   Genes: B3GNT3

129. (No2)
   5.4616e-08 prot_O60909 [extracellular] + pmet_HMR_7346 [Golgi apparatus] → H+ [Golgi apparatus] + keratan sulfate I biosynthesis, precursor 12 [Golgi apparatus] + UDP [Golgi apparatus]
   Genes: B4GALT2

130. (No3)
   5.4616e-08 prot_O43286 [extracellular] + pmet_HMR_7346 [Golgi apparatus] → H+ [Golgi apparatus] + keratan sulfate I biosynthesis, precursor 12 [Golgi apparatus] + UDP [Golgi apparatus]
   Genes: B4GALT5

131. (No4)
   5.4616e-08 prot_O60512 [extracellular] + pmet_HMR_7346 [Golgi apparatus] → H+ [Golgi apparatus] + keratan sulfate I biosynthesis, precursor 12 [Golgi apparatus] + UDP [Golgi apparatus]
   Genes: B4GALT3

132. (No2)
   0.00029869 prot_O43505 [extracellular] + pmet_HMR_7344 [Golgi apparatus] → H+ [Golgi apparatus] + keratan sulfate I biosynthesis, precursor 10 [Golgi apparatus] + UDP [Golgi apparatus]
   Genes: B4GAT1

133. (No3)
   0.00029869 prot_Q67FW5 [extracellular] + pmet_HMR_7344 [Golgi apparatus] → H+ [Golgi apparatus] + keratan sulfate I biosynthesis, precursor 10 [Golgi apparatus] + UDP [Golgi apparatus]
   Genes: QTGAL